A KEGG organism pathway
Organism: Mycoplasmoides pneumoniae M129-B7 (Prokaryotes > Bacteria > Mycoplasmatota > Mycoplasmoides)
Derived from the reference map by orthology, which does not show that the pathway is active here.

Reactions
L-Tyrosine => L-Tyrosyl-tRNA(Tyr). ATP + L-Tyrosine + tRNA(Tyr) <=> AMP + Diphosphate + L-Tyrosyl-tRNA(Tyr) (R02918, EC 6.1.1.1). Catalysed by tyrosyl-tRNA synthetase: C985_0672.
L-Alanine => L-Alanyl-tRNA. ATP + L-Alanine + tRNA(Ala) <=> AMP + Diphosphate + L-Alanyl-tRNA (R03038, EC 6.1.1.7). Catalysed by alanyl-tRNA synthetase: C985_0426.
L-Arginine => L-Arginyl-tRNA(Arg). ATP + L-Arginine + tRNA(Arg) <=> AMP + Diphosphate + L-Arginyl-tRNA(Arg) (R03646, EC 6.1.1.19). Catalysed by arginyl-tRNA synthetase: C985_0566.
L-Asparagine => L-Asparaginyl-tRNA(Asn). ATP + L-Asparagine + tRNA(Asn) <=> AMP + Diphosphate + L-Asparaginyl-tRNA(Asn) (R03648, EC 6.1.1.22). Catalysed by asparaginyl-tRNA synthetase: C985_0250.
L-Asparaginyl-tRNA(Asn) => L-Aspartyl-tRNA(Asn). L-Asparaginyl-tRNA(Asn) + L-Glutamate + Orthophosphate + ADP <=> L-Aspartyl-tRNA(Asn) + L-Glutamine + ATP + H2O (R04212, EC 6.3.5.6). Catalysed by aspartyl-tRNA(Asn)/glutamyl-tRNA(Gln) amidotransferase subunit A: C985_0235; aspartyl-tRNA(Asn)/glutamyl-tRNA(Gln) amidotransferase subunit B: C985_0236.
L-Cysteine => L-Cysteinyl-tRNA(Cys). ATP + L-Cysteine + tRNA(Cys) <=> AMP + Diphosphate + L-Cysteinyl-tRNA(Cys) (R03650, EC 6.1.1.16). Catalysed by cysteinyl-tRNA synthetase: C985_0361.
L-Glutamate => L-Glutamyl-tRNA(Gln). ATP + L-Glutamate + tRNA(Gln) <=> AMP + Diphosphate + L-Glutamyl-tRNA(Gln) (R03651, EC 6.1.1.24). Catalysed by nondiscriminating glutamyl-tRNA synthetase: C985_0683.
Glutaminyl-tRNA => L-Glutamyl-tRNA(Gln). Glutaminyl-tRNA + L-Glutamate + Orthophosphate + ADP <=> L-Glutamyl-tRNA(Gln) + L-Glutamine + ATP + H2O (R03905, EC 6.3.5.7). Catalysed by aspartyl-tRNA(Asn)/glutamyl-tRNA(Gln) amidotransferase subunit A: C985_0235; aspartyl-tRNA(Asn)/glutamyl-tRNA(Gln) amidotransferase subunit B: C985_0236.
Glycine => Glycyl-tRNA(Gly). ATP + Glycine + tRNA(Gly) <=> AMP + Diphosphate + Glycyl-tRNA(Gly) (R03654, EC 6.1.1.14). Catalysed by glycyl-tRNA synthetase: C985_0359.
L-Histidine => L-Histidyl-tRNA(His). ATP + L-Histidine + tRNA(His) <=> AMP + Diphosphate + L-Histidyl-tRNA(His) (R03655, EC 6.1.1.21). Catalysed by histidyl-tRNA synthetase: C985_0045.
L-Isoleucine => L-Isoleucyl-tRNA(Ile). ATP + L-Isoleucine + tRNA(Ile) <=> AMP + Diphosphate + L-Isoleucyl-tRNA(Ile) (R03656, EC 6.1.1.5). Catalysed by isoleucyl-tRNA synthetase: C985_0526.
L-Leucine => L-Leucyl-tRNA. ATP + L-Leucine + tRNA(Leu) <=> AMP + Diphosphate + L-Leucyl-tRNA (R03657, EC 6.1.1.4). Catalysed by leucyl-tRNA synthetase: C985_0387.
L-Lysine => L-Lysyl-tRNA. ATP + L-Lysine + tRNA(Lys) <=> AMP + Diphosphate + L-Lysyl-tRNA (R03658, EC 6.1.1.6). Catalysed by lysyl-tRNA synthetase, class II: C985_0276.
L-Methionine => L-Methionyl-tRNA. ATP + L-Methionine + tRNA(Met) <=> AMP + Diphosphate + L-Methionyl-tRNA (R03659, EC 6.1.1.10). Catalysed by methionyl-tRNA synthetase: C985_0025.
L-Methionyl-tRNA + 10-Formyltetrahydrofolate <=> Tetrahydrofolate + N-Formylmethionyl-tRNA (R03940, EC 2.1.2.9). Catalysed by methionyl-tRNA formyltransferase: C985_0553.
L-Phenylalanine => L-Phenylalanyl-tRNA(Phe). ATP + L-Phenylalanine + tRNA(Phe) <=> AMP + Diphosphate + L-Phenylalanyl-tRNA(Phe) (R03660, EC 6.1.1.20). Catalysed by phenylalanyl-tRNA synthetase alpha chain: C985_0106; phenylalanyl-tRNA synthetase beta chain: C985_0107.
L-Proline => L-Prolyl-tRNA(Pro). ATP + L-Proline + tRNA(Pro) <=> AMP + Diphosphate + L-Prolyl-tRNA(Pro) (R03661, EC 6.1.1.15). Catalysed by prolyl-tRNA synthetase: C985_0410.
L-Serine => L-Seryl-tRNA(Ser). ATP + L-Serine + tRNA(Ser) <=> AMP + Diphosphate + L-Seryl-tRNA(Ser) (R03662, EC 6.1.1.11). Catalysed by seryl-tRNA synthetase: C985_0005.
L-Threonine => L-Threonyl-tRNA(Thr). ATP + L-Threonine + tRNA(Thr) <=> AMP + Diphosphate + L-Threonyl-tRNA(Thr) (R03663, EC 6.1.1.3). Catalysed by threonyl-tRNA synthetase: C985_0563.
L-Tryptophan => L-Tryptophanyl-tRNA(Trp). ATP + L-Tryptophan + tRNA(Trp) <=> AMP + Diphosphate + L-Tryptophanyl-tRNA(Trp) (R03664, EC 6.1.1.2). Catalysed by tryptophanyl-tRNA synthetase: C985_0263.
L-Valine => L-Valyl-tRNA(Val). ATP + L-Valine + tRNA(Val) <=> AMP + Diphosphate + L-Valyl-tRNA(Val) (R03665, EC 6.1.1.9). Catalysed by valyl-tRNA synthetase: C985_0488.
L-Aspartate => L-Aspartyl-tRNA(Asp). tRNA(Asp) + L-Aspartate + ATP <=> L-Aspartyl-tRNA(Asp) + Diphosphate + AMP (R05577, EC 6.1.1.12). Catalysed by aspartyl-tRNA synthetase: C985_0046.
L-Glutamate => L-Glutamyl-tRNA(Glu). tRNA(Glu) + L-Glutamate + ATP <=> L-Glutamyl-tRNA(Glu) + Diphosphate + AMP (R05578, EC 6.1.1.17, 6.1.1.24). Catalysed by glutamyl-tRNA synthetase: C985_0683.
L-Serine => L-Seryl-tRNA(Sec). ATP + L-Serine + tRNA(Sec) <=> AMP + Diphosphate + L-Seryl-tRNA(Sec) (R08218, EC 6.1.1.11). Catalysed by seryl-tRNA synthetase: C985_0005.

Other genes on the map
C985_0365: tRNA-Arg [K14219]
C985_0570: tRNA-Arg [K14219]
C985_0470: tRNA Asn [K14220]
C985_0308: tRNA Asp [K14221]
C985_0302: tRNA Cys [K14222]
C985_0407: tRNA Gln [K14223]
C985_0469: tRNA Glu [K14224]
C985_0529: tRNA His [K14226]
C985_0019: tRNA Ile [K14227]
C985_0465: tRNA-Lys [K14229]
C985_0309: tRNA Phe [K14231]
C985_0303: tRNA Pro [K14232]
C985_0366: tRNA Trp [K14235]
C985_0408: tRNA Tyr [K14236]
C985_0415: tRNA Sec [K14238]

The pathway described above: Aminoacyl-tRNA biosynthesis - Mycoplasmoides pneumoniae M129-B7
KEGG pathway mpb00970
Class: Genetic Information Processing > Translation
